A KEGG organism pathway
Organism: Campylobacter jejuni 4031 (Prokaryotes > Bacteria > Campylobacterota > Campylobacter)
The steps and any description are KEGG's general ones. This genome's genes are matched to them by orthology.
Only part of this genome's gene assignments is listed here.

Reactions
  UDP-N-acetyl-alpha-D-glucosamine => UDP-N-acetyl-3-(1-carboxyvinyl)-D-glucosamine. Phosphoenolpyruvate + UDP-N-acetyl-alpha-D-glucosamine <=> UDP-N-acetyl-3-(1-carboxyvinyl)-D-glucosamine + Orthophosphate (R00660, EC 2.5.1.7). Catalysed by UDP-N-acetylglucosamine 1-carboxyvinyltransferase: BN867_08540.
  UDP-N-acetyl-3-(1-carboxyvinyl)-D-glucosamine => UDP-N-acetylmuramate. UDP-N-acetylmuramate + NAD+ <=> UDP-N-acetyl-3-(1-carboxyvinyl)-D-glucosamine + NADH + H+ (R03191, EC 1.3.1.98). Catalysed by UDP-N-acetylmuramate dehydrogenase: BN867_16440.
  UDP-N-acetylmuramate => UDP-N-acetylmuramoyl-L-alanine. ATP + UDP-N-acetylmuramate + L-Alanine <=> ADP + Orthophosphate + UDP-N-acetylmuramoyl-L-alanine (R03193, EC 6.3.2.8). Catalysed by UDP-N-acetylmuramate--alanine ligase: BN867_10480.
  UDP-N-acetylmuramoyl-L-alanine => UDP-N-acetylmuramoyl-L-alanyl-D-glutamate. ATP + UDP-N-acetylmuramoyl-L-alanine + D-Glutamate <=> ADP + Orthophosphate + UDP-N-acetylmuramoyl-L-alanyl-D-glutamate (R02783, EC 6.3.2.9). Catalysed by UDP-N-acetylmuramoylalanine--D-glutamate ligase: BN867_04040.
  UDP-N-acetylmuramoyl-L-alanyl-gamma-D-glutamyl-L-lysine + D-Alanyl-D-alanine => UDPMurNAc(oyl-L-Ala-D-gamma-Glu-L-Lys-D-Ala-D-Ala). ATP + UDP-N-acetylmuramoyl-L-alanyl-gamma-D-glutamyl-L-lysine + D-Alanyl-D-alanine <=> ADP + Orthophosphate + UDPMurNAc(oyl-L-Ala-D-gamma-Glu-L-Lys-D-Ala-D-Ala) (R04573, EC 6.3.2.10). Catalysed by UDP-N-acetylmuramoyl-tripeptide--D-alanyl-D-alanine ligase: BN867_07960.
  UDPMurNAc(oyl-L-Ala-D-gamma-Glu-L-Lys-D-Ala-D-Ala) + di-trans,poly-cis-Undecaprenyl phosphate => MurAc(oyl-L-Ala-D-gamma-Glu-L-Lys-D-Ala-D-Ala)-diphospho-undecaprenol. UDPMurNAc(oyl-L-Ala-D-gamma-Glu-L-Lys-D-Ala-D-Ala) + di-trans,poly-cis-Undecaprenyl phosphate <=> UMP + MurAc(oyl-L-Ala-D-gamma-Glu-L-Lys-D-Ala-D-Ala)-diphospho-undecaprenol (R05629, EC 2.7.8.13). Catalysed by phospho-N-acetylmuramoyl-pentapeptide-transferase: BN867_04050.
  MurAc(oyl-L-Ala-D-gamma-Glu-L-Lys-D-Ala-D-Ala)-diphospho-undecaprenol => Undecaprenyl-diphospho-N-acetylmuramoyl-(N-acetylglucosamine)-L-alanyl-gamma-D-glutamyl-L-lysyl-D-alanyl-D-alanine. MurAc(oyl-L-Ala-D-gamma-Glu-L-Lys-D-Ala-D-Ala)-diphospho-undecaprenol + UDP-N-acetyl-alpha-D-glucosamine <=> Undecaprenyl-diphospho-N-acetylmuramoyl-(N-acetylglucosamine)-L-alanyl-gamma-D-glutamyl-L-lysyl-D-alanyl-D-alanine + UDP (R05662, EC 2.4.1.227). Catalysed by UDP-N-acetylglucosamine--N-acetylmuramyl-(pentapeptide) pyrophosphoryl-undecaprenol N-acetylglucosamine transferase: BN867_10280.
  UDP-N-acetylmuramoyl-L-alanyl-D-glutamate => UDP-N-acetylmuramoyl-L-alanyl-gamma-D-glutamyl-meso-2,6-diaminopimelate. ATP + UDP-N-acetylmuramoyl-L-alanyl-D-glutamate + meso-2,6-Diaminoheptanedioate <=> ADP + Orthophosphate + UDP-N-acetylmuramoyl-L-alanyl-gamma-D-glutamyl-meso-2,6-diaminopimelate (R02788, EC 6.3.2.13). Catalysed by UDP-N-acetylmuramoyl-L-alanyl-D-glutamate--2,6-diaminopimelate ligase: BN867_16100.
  UDP-N-acetylmuramoyl-L-alanyl-gamma-D-glutamyl-meso-2,6-diaminopimelate + D-Alanyl-D-alanine => UDP-N-acetylmuramoyl-L-alanyl-D-glutamyl-6-carboxy-L-lysyl-D-alanyl-D-alanine. ATP + UDP-N-acetylmuramoyl-L-alanyl-gamma-D-glutamyl-meso-2,6-diaminopimelate + D-Alanyl-D-alanine <=> ADP + Orthophosphate + UDP-N-acetylmuramoyl-L-alanyl-D-glutamyl-6-carboxy-L-lysyl-D-alanyl-D-alanine (R04617, EC 6.3.2.10). Catalysed by UDP-N-acetylmuramoyl-tripeptide--D-alanyl-D-alanine ligase: BN867_07960.
  UDP-N-acetylmuramoyl-L-alanyl-D-glutamyl-6-carboxy-L-lysyl-D-alanyl-D-alanine + di-trans,poly-cis-Undecaprenyl phosphate => Undecaprenyl-diphospho-N-acetylmuramoyl-L-alanyl-D-glutamyl-meso-2,6-diaminopimeloyl-D-alanyl-D-alanine. UDP-N-acetylmuramoyl-L-alanyl-D-glutamyl-6-carboxy-L-lysyl-D-alanyl-D-alanine + di-trans,poly-cis-Undecaprenyl phosphate <=> UMP + Undecaprenyl-diphospho-N-acetylmuramoyl-L-alanyl-D-glutamyl-meso-2,6-diaminopimeloyl-D-alanyl-D-alanine (R05630, EC 2.7.8.13). Catalysed by phospho-N-acetylmuramoyl-pentapeptide-transferase: BN867_04050.
  Undecaprenyl-diphospho-N-acetylmuramoyl-L-alanyl-D-glutamyl-meso-2,6-diaminopimeloyl-D-alanyl-D-alanine => Undecaprenyl-diphospho-N-acetylmuramoyl-(N-acetylglucosamine)-L-alanyl-D-glutamyl-meso-2,6-diaminopimeloyl-D-alanyl-D-alanine. Undecaprenyl-diphospho-N-acetylmuramoyl-L-alanyl-D-glutamyl-meso-2,6-diaminopimeloyl-D-alanyl-D-alanine + UDP-N-acetyl-alpha-D-glucosamine <=> Undecaprenyl-diphospho-N-acetylmuramoyl-(N-acetylglucosamine)-L-alanyl-D-glutamyl-meso-2,6-diaminopimeloyl-D-alanyl-D-alanine + UDP (R05032, EC 2.4.1.227). Catalysed by UDP-N-acetylglucosamine--N-acetylmuramyl-(pentapeptide) pyrophosphoryl-undecaprenol N-acetylglucosamine transferase: BN867_10280.
  UDP-N-acetyl-3-(1-carboxyvinyl)-D-glucosamine => UDP-N-acetylmuramate. UDP-N-acetylmuramate + NADP+ <=> UDP-N-acetyl-3-(1-carboxyvinyl)-D-glucosamine + NADPH + H+ (R03192, EC 1.3.1.98). Catalysed by UDP-N-acetylmuramate dehydrogenase: BN867_16440.
  D-Alanine <=> D-Alanyl-D-alanine. ATP + 2 D-Alanine <=> ADP + Orthophosphate + D-Alanyl-D-alanine (R01150, EC 6.3.2.4). Catalysed by D-alanine-D-alanine ligase: BN867_07990.
  trans,trans-Farnesyl diphosphate => di-trans,poly-cis-Undecaprenyl diphosphate. trans,trans-Farnesyl diphosphate + 8 Isopentenyl diphosphate <=> di-trans,poly-cis-Undecaprenyl diphosphate + 8 Diphosphate (R06447, EC 2.5.1.31). Catalysed by undecaprenyl diphosphate synthase: BN867_08210.
  di-trans,poly-cis-Undecaprenyl diphosphate => di-trans,poly-cis-Undecaprenyl phosphate. di-trans,poly-cis-Undecaprenyl diphosphate + H2O <=> di-trans,poly-cis-Undecaprenyl phosphate + Orthophosphate (R05627, EC 3.6.1.27). Catalysed by undecaprenyl-diphosphatase: BN867_01890.

Other genes on the map
  BN867_05350: Cell division protein FtsI [Peptidoglycan synthetase] [K03587; EC 3.4.16.4]
  BN867_05210: Multimodular transpeptidase-transglycosylase [K05366; EC 2.4.99.28, 3.4.16.4]
  BN867_06580: Cell division protein FtsI [Peptidoglycan synthetase] [K05515; EC 3.4.16.4]

The pathway described above: Peptidoglycan biosynthesis - Campylobacter jejuni 4031
KEGG pathway cjx00550
Class: Metabolism > Glycan biosynthesis and metabolism

Peptidoglycan is a macromolecule made of long aminosugar strands cross-linked by short peptides. It forms the cell wall in bacteria surrounding the cytoplasmic membrane. The glycan strands are typically comprised of repeating N-acetylglucosamine (GlcNAc) and N-acetylmuramic acid (MurNAc) disaccharides. Each MurNAc is linked to a peptide of three to five amino acid residues. Disaccharide subunits are first assembled on the cytoplasmic side of the bacterial membrane on a polyisoprenoid anchor (lipid I and II). Polymerization of disaccharide subunits by transglycosylases and cross-linking of glycan strands by transpeptidases occur on the other side of the membrane. Bacterial cell wall biosynthesis inhibitors form a major class of antibiotics.
